Cardiolipin Biosynthesis CL(16:0/20:2(11Z,14Z)/18:4(6Z,9Z,12Z,15Z)/22:6(4Z,7Z,10Z,13Z,16Z,19Z)) (SMP0207085)

Organism: Homo sapiens
Category: Metabolite Pathway / Metabolic

Description
Cardiolipin (CL) is an important component of the inner mitochondrial membrane where it constitutes about 20% of the total lipid composition. It is essential for the optimal function of numerous enzymes that are involved in mitochondrial energy metabolism (Wikipedia). Cardiolipin biosynthesis occurs mainly in the mitochondria, but there also exists an alternative synthesis route for CDP-diacylglycerol that takes place in the endoplasmic reticulum. This second route may supplement this pathway. All membrane-localized enzymes are coloured dark green in the image. First, dihydroxyacetone phosphate (or glycerone phosphate) from glycolysis is used by the cytosolic enzyme glycerol-3-phosphate dehydrogenase [NAD(+)] to synthesize sn-glycerol 3-phosphate. Second, the mitochondrial outer membrane enzyme glycerol-3-phosphate acyltransferase esterifies an acyl-group to the sn-1 position of sn-glycerol 3-phosphate to form 1-acyl-sn-glycerol 3-phosphate (lysophosphatidic acid or LPA). Third, the enzyme 1-acyl-sn-glycerol-3-phosphate acyltransferase converts LPA into phosphatidic acid (PA or 1,2-diacyl-sn-glycerol 3-phosphate) by esterifying an acyl-group to the sn-2 position of the glycerol backbone. PA is then transferred to the inner mitochondrial membrane to continue cardiolipin synthesis. Fourth, magnesium-dependent phosphatidate cytidylyltransferase catalyzes the conversion of PA into CDP-diacylglycerol. Fifth, CDP-diacylglycerol--glycerol-3-phosphate 3-phosphatidyltransferase synthesizes phosphatidylglycerophosphate (PGP). Sixth, phosphatidylglycerophosphatase and protein-tyrosine phosphatase dephosphorylates PGP to form phosphatidylglycerol (PG). Last, cardiolipin synthase catalyzes the synthesis of cardiolipin by transferring a phosphatidyl group from a second CDP-diacylglycerol to PG. It requires a divalent metal cation cofactor.

Proteins
Glycerol-3-phosphate dehydrogenase [NAD(+)], cytoplasmic (GPD1, P21695); 1-Acyl-sn-glycerol-3-phosphate acyltransferase epsilon (AGPAT5, Q9NUQ2); Phosphatidate cytidylyltransferase 2 (CDS2, O95674); CDP-diacylglycerol--glycerol-3-phosphate 3-phosphatidyltransferase, mitochondrial (PGS1, Q32NB8); Phosphatidylglycerophosphatase and protein-tyrosine phosphatase 1 (PTPMT1, Q8WUK0); Cardiolipin synthase (CRLS1, Q9UJA2); Glycerol-3-phosphate acyltransferase

Genes in the diagram
GPAM

Metabolites
Coenzyme A; Cytidine monophosphate; Cytidine triphosphate; Dihydroxyacetone phosphate; Eicosadienoyl-CoA; Glycerol 3-phosphate; Hydrogen Ion; LysoPA(16:0/0:0); NAD; NADH; PA(16:0/20:2(11Z,14Z)); PG(16:0/16:0); Phosphate; Pyrophosphate; Water

Reactions among these elements
1. Dihydroxyacetone phosphate + NADH => Glycerol 3-phosphate + NAD; catalysed by Glycerol-3-phosphate dehydrogenase [NAD(+)], cytoplasmic (GPD1)
2. LysoPA(16:0/0:0) + Eicosadienoyl-CoA => Coenzyme A + PA(16:0/20:2(11Z,14Z)); catalysed by 1-Acyl-sn-glycerol-3-phosphate acyltransferase epsilon

References
PMID 16678169, PMID 21173190, PMID 22409430, PMID 18238778, PMID 16460752, PMID 24549054, PMID 7772607, PMID 14702039, PMID 17974005